CAG-269_sp904384245 (ParkinsonLab/Chicken_microbiome): (S)-propane-1,2-diol degradation
Organism: an organism or community that the file does not name
3 reactions and 5 genes.

1. propanoyl-CoA:phosphate propanoyltransferase (rxn00670_c0), EC 2.3.1.222
   Phosphate + Propionyl-CoA <=> CoA + Propionyl phosphate  (cytosol)
   Genes: k141_257_137_1129

2. Propane-1,3-diol:NAD+ 1-oxidoreductase (rxn01710_c0), EC 1.1.1.202
   H+ + NADH + Propanal <=> NAD + Optal  (cytosol)
   Genes: k141_343_2050_3198 or k141_367_6241_3635

3. ATP:branched-chain-fatty-acid 1-phosphotransferase (rxn02812_c0), EC 2.7.2.7, 2.7.2.1, 2.7.2.15, 2.7.2.14
   H+ + ATP + Isobutyrate <=> ADP + 2-Methylpropionyl phosphate  (cytosol)
   Genes: k141_257_2449_3633 or k141_257_1217_2425

Genes: k141_257_137_1129, k141_343_2050_3198, k141_367_6241_3635, k141_257_2449_3633, k141_257_1217_2425